One subsystem of AGORA2 Bacillus cereus G9241, a genome-scale metabolic model of Bacillus cereus G9241, version 2.01: 3 reactions and 6 genes.

- (R)-5-Diphosphomevalonate + ATP => ADP + Carbon dioxide + Isopentenyl diphosphate + hydrogenphosphate in the cytosol. Diphosphomevalonate Decarboxylase, Cytosol, encoded by WP_033691157.1.
- Isopentenyl diphosphate <=> Dimethylallyl diphosphate in the cytosol. Isopentenyl-Diphosphate D-Isomerase (EC 5.3.3.2), encoded by AQ16_RS05335.
- Farnesyl diphosphate <=> alpha-Farnesene + Diphosphate in the cytosol. (2E,6E)-farnesyl-diphosphate diphosphate-lyase(alpha-farnesene-forming), encoded by AQ16_RS25965 or WP_001977777.1 or WP_001972976.1 or AQ16_RS05250.

Subsystem: Squalene and cholesterol synthesis